One subsystem of AGORA2 Escherichia sp TW09308, a genome-scale metabolic model of Escherichia sp TW09308, version 2.01: 18 reactions and 16 genes.

reaction | equation | compartment | EC | gene rule | PMID
Methyltransferase | 5 Methyltetrahydropteroyltri L glutamate + S-Adenosyl-L-homocysteine + H+ <-> S-Adenosyl-L-methionine + Tetrahydropteroyltri L glutamate | cytosol | 2.1.1.- | ESM_RS0108130 | -
S-adenosylhomocysteine nucleosidase reversible | S-Adenosyl-L-homocysteine + H2O <-> Adenine + S-Ribosyl-L-homocysteine | cytosol | 3.2.2.9 | ESM_RS0110615 and ESM_RS0110615 | -
S-ribosylhomocysteine cleavage enzyme | S-Ribosyl-L-homocysteine -> 4,5-dihydroxy-2,3-pentanedione + L-homocysteine | cytosol | 4.4.1.21 | ESM_RS0106775 | -
5-MethyltetrahydrofolateL-homocysteine S-methyltransferase | 5-Methyltetrahydrofolate + L-homocysteine <-> H+ + L-methionine + 5,6,7,8-Tetrahydrofolate | cytosol | 2.1.1.13 | ESM_RS0112060 | -
Methionine Adenosyltransferase | ATP + H2O + L-methionine -> S-Adenosyl-L-methionine + phosphate + Diphosphate | cytosol | 2.5.1.6 | ESM_RS0113320 | -
L-methionine-S-oxide reductase, reversible | L-Methionine Sulfoxide + Reduced thioredoxin <-> H2O + L-methionine + Oxidized thioredoxin | cytosol | 1.8.4.13, 1.8.4.14 | ESM_RS0118205 | -
cysteine synthase (Thiosulfate) | O-Acetyl-L-serine + Reduced thioredoxin + thiosulfate(2-) <-> Acetate + L-cysteine + H+ + Sulfite + Oxidized thioredoxin | cytosol | 2.5.1.47 | ESM_RS0114830 | -
Cysteine Desulfhydrase | L-cysteine + H2O -> Hydrogen sulfide + Ammonium + Pyruvate | cytosol | 4.4.1.1 | ESM_RS0113795 | -
cysteine synthase | O-Acetyl-L-serine + Hydrogen sulfide -> Acetate + L-cysteine + H+ | cytosol | 2.5.1.47 | ESM_RS0114830 or ESM_RS0114790 | -
O-Acetyl-L-homoserine succinate-lyase (adding cysteine) | O-Acetyl-L-homoserine + L-cysteine -> Acetate + L-cystathionine + H+ | cytosol | 2.5.1.48 | ESM_RS0104470 | -
cystathionine b-lyase | L-cystathionine + H2O -> L-homocysteine + Ammonium + Pyruvate | cytosol | 4.4.1.8 | ESM_RS0113795 | -
5 methyltetrahydropteroyltriglutamate homocysteine S methyltransferase | 5 Methyltetrahydropteroyltri L glutamate + L-homocysteine -> L-methionine + Tetrahydropteroyltri L glutamate | cytosol | 2.1.1.14 | ESM_RS0108130 | -
O-succinylhomoserine lyase reversible | L-cysteine + O-Succinyl-L-homoserine <-> L-cystathionine + H+ + Succinate | cytosol | 4.2.99.9 | ESM_RS0104470 | -
O-succinylhomoserine lyase (elimination), reversible | H2O + O-Succinyl-L-homoserine <-> 2-Oxobutanoate + H+ + Ammonium + Succinate | cytosol | 4.2.99.9 | ESM_RS0104470 | -
homoserine O-succinyltransferase | L-homoserine + Succinyl-CoA -> CoA + O-Succinyl-L-homoserine | cytosol | 2.3.1.46 | ESM_RS0119940 | -
Serine acetyltransferase (EC 2.3.1.30) | Acetyl-CoA + L-serine -> O-Acetyl-L-serine + CoA | cytosol | 2.3.1.30 | ESM_RS0103900 | -
2-keto-4-methylthiobutyrate transamination | 2-keto-4-methylthiobutyrate + L-glutamate -> 2-Oxoglutarate + L-methionine | cytosol | 2.6.1.5, 2.6.1.57 | ESM_RS0120990 | -
L-Serine Ammonia-Lyase Ec:4.3.1.17 | L-serine -> Ammonium + Pyruvate | cytosol | 4.3.1.17 | (ESM_RS0102665 or ESM_RS0112595 or ESM_RS0115605) and (ESM_RS0102665 or ESM_RS0112595 or ESM_RS0115605) | -

Genes: ESM_RS0108130, ESM_RS0110615, ESM_RS0113795, ESM_RS0114830, ESM_RS0114790, ESM_RS0119940, ESM_RS0113320, ESM_RS0104470, ESM_RS0118205, ESM_RS0112060, ESM_RS0106775, ESM_RS0103900, ESM_RS0120990, ESM_RS0102665, ESM_RS0112595, ESM_RS0115605

Subsystem: Methionine and cysteine metabolism